One subsystem of blankName (saracardoso/Metabolic_Models), a genome-scale metabolic model of Homo sapiens: 6 reactions and 13 genes.

1. MAR06509, EC 3.6.1.9, 3.6.1.18
   FAD + H2O → AMP + FMN + 2 H+  (cytosol)
   Genes: ENPP3 or ENPP1
   Evidence: PMID 11579996, 11946484, 1315502, 5636362, 8881717, 9211338 Closed in the default model.

2. MAR06507, EC 3.1.3.2
   FMN + H2O → Pi + riboflavin  (cytosol)
   Genes: ACP3 or ACP5 or ACP4 or ACP1 or PXYLP1 or ACP6 or ACP7
   Evidence: PMID 12623014, 14630025 Closed in the default model.

3. MAR06506, EC 2.7.1.26
   ATP + riboflavin → ADP + FMN + H+  (cytosol)
   Genes: RFK
   Evidence: PMID 12623014, 14630025

4. MAR06508, EC 2.7.7.2
   ATP + FMN + H+ → FAD + PPi  (cytosol)
   Genes: FLAD1 or LENEP
   Evidence: PMID 16643857, 2157358, 6298797

5. MAR06510, EC 1.5.1.38
   FAD + H+ + NADH → FADH2 + NAD+  (cytosol)
   Evidence: PMID 10620517 Closed in the default model.

6. MAR06511, EC 1.5.1.30
   FAD + H+ + NADPH → FADH2 + NADP+  (cytosol)
   Genes: BLVRB
   Evidence: PMID 10620517

Subsystem: Riboflavin metabolism